Exchange and demand reactions in an organism or community that the file does not name
Subsystem of SRR22360825_bin.2 (ParkinsonLab/Chicken_microbiome), a genome-scale metabolic model of an organism or community that the file does not name. It holds 128 reactions.

Boundary reactions, extracellular space, both ways: Phosphate; Mn2+; Zn2+; Sulfate; Choline; L-Leucine; Galactose; Co2+; Xylose; L-Valine; L-Threonine; L-Arabinose; L-Isoleucine; fe3; L-Methionine; BIOT; Ca2+; Cu2+; Fe2+; Na+; L-Alanine; K+; Mg; L-Serine; D-Mannose; Stachyose; Folate; N-Acetyl-beta-D-glucosaminyl-1,3-N-acetyl-D-galactosaminyl-R; N-Acetyl-D-glucosamine; -[GalNAc(alpha1->O)]Ser-; N-Acetyl-beta-D-glucosaminyl-1,6-(N-acetyl-beta-D-glucosaminyl-1,3)- N-acetyl-D-galactosaminyl-R; N-Acetyl-D-chondrosamine; Urea; cellulose; Cl-; L-Lysine; L-Cysteine; L-Tryptophan; L-Phenylalanine; L-Tyrosine; L-Histidine; L-Arginine; L-Glutamate; Glycine; ocdca; Thiamin; Riboflavin; PAN; Sucrose; Maltohexaose; Maltooctaose; Maltoundecaose; Maltotridecaose.

Boundary reactions, extracellular space, leaves the system: D-Glucose; D-Ribose; Putrescine; Maltose; Ni2+; Spermidine; H2S2O3; H+; Uracil; Cytidine; Guanosine; Inosine; Adenosine; Pyruvate; Cd2+; CELB; D-Fructose; L-Inositol; LACT; Amylotriose; Molybdate; L-Rhamnose; Xanthosine; L-Fucose; Deoxyguanosine; Hg2+; Maltotetraose; Succinate; Pb; D-Arabinose; Maltoheptaose; TRHL; Maltodextrin; Benzoate; D-Mannitol; beta-Lactose; Lacto-N-biose; H2O; Protein-Linked Serine Or Threonine Residue (O-Glycosylation Site)-e0; Cholate; (5beta,7alpha,12alpha)-7,12-dihydroxy-3-oxocholan-24-oate; NH3; CO2; O2; 5-Methylthio-D-ribose; Acetate; Propionate; (R)-1,2-Propanediol; 1,2-Propanediol; Acetaldehyde; HCN; DMSO; Methyl sulfide; Ethanol; Formaldehyde; D-Glyceraldehyde; H2O2; H2S; H2; indol; Nitrous oxide; NO; Propanal; (CH3)3NO; MTTL; Methane; CO; Methanol; N2; hn; n-Butanol; Acetone; 1,3-Propanediol.

Boundary reactions, cytosol, leaves the system: p-Cresol; Biomass.